D2R05 (sirno/niche_expansion_data): Butanoate metabolism
Organism: an organism or community that the file does not name
3 reactions and 3 genes.
The model file names no subsystems; reactions are grouped by the subsystem or pathway that their identifiers have in BiGG, VMH, KEGG or MetaCyc, so a group may be only a fragment of its pathway.

1. Acetoin dehydrogenase, EC 1.1.1.303
   NAD+ + R Acetoin => H+ + NADH + Diacetyl  (cytosol)
   Genes: SEED_fig_6666666_289148_peg_4101

2. Acetoin dehydrogenase
   NADP+ + R Acetoin => H+ + NADPH + Diacetyl  (cytosol)
   Genes: SEED_fig_6666666_289148_peg_4101

3. HCO3 equilibration reaction, EC 4.2.1.1
   CO2 + H2O <=> H+ + Bicarbonate  (cytosol)
   Genes: SEED_fig_6666666_289148_peg_1657 or SEED_fig_6666666_289148_peg_769 (can also be spontaneous)